Pyruvate Metabolism in an organism or community that the file does not name
Subsystem of workspaceTestingODEs (franciscozorrilla/Chalmers-iGEM2018), a genome-scale metabolic model of an organism or community that the file does not name. It holds 6 reactions.

1. acetate kinase (ACKr), EC 2.7.2.1, 2.7.2.15
   Acetyl phosphate + ADP ⇌ Acetate + ATP  (c_bth)

2. acetyl-CoA synthetase (ACS), EC 6.2.1.1
   Acetate + ATP + CoA → Acetyl-CoA + AMP + Diphosphate  (c_bth)

3. phosphotransacetylase (PTAr), EC 2.3.1.8
   Acetyl phosphate + CoA ⇌ Acetyl-CoA + Phosphate  (c_bth)

4. D-lactate dehydrogenase (LDH_D), EC 1.1.1.28
   D-Lactate + NAD+ ⇌ NADH + Pyruvate  (c_bth)

5. pyruvate formate lyase (PFL), EC 2.3.1.54
   CoA + Pyruvate → Acetyl-CoA + Formate  (c_bth)

6. oxaloacetate decarboxylase (OAADC), EC 1.1.1.38, 1.1.1.40, 4.1.1.3
   Oxaloacetate → CO2 + Pyruvate  (c_bth)